One subsystem of AGORA2 Clostridium butyricum 5521, a genome-scale metabolic model of Clostridium butyricum 5521, version 2.01: 7 reactions and 9 genes.

1. D-2,3-Dikety 4-deoxy-epi-inisitol dehydratase, EC 3.7.1.22
   D-2,3-Diketo 4-deoxy-epi-inositol + H2O → 5-Deoxy glucuronic acid + H+  (cytosol)
   Genes: CBY_RS02200

2. ATP:1D-Myo-Inositol-1, 3, 4-Trisphosphate 5-Phosphotransferase, EC 2.7.1.159
   ATP + 1D-myo-inositol 1,3,4-trisphosphate(6-) → ADP + H+ + 1D-myo-inositol 1,3,4,5-tetrakisphosphate(8-)  (cytosol)
   Genes: CBY_RS06505

3. inositol 2 dehydrogenase, EC 1.1.1.18
   myo-inositol + NAD+ → 2-Inosose + H+ + NADH  (cytosol)
   Genes: CBY_RS07525

4. Inositol-1, 3, 4-Trisphosphate 6-Kinase, EC 2.7.1.134
   ATP + 1D-myo-inositol 1,3,4-trisphosphate(6-) → ADP + H+ + myo-inositol 1,3,4,6-tetrakisphosphate(8-)  (cytosol)
   Genes: CBY_RS06505

5. ATP:1D-Myo-Inositol-1, 3, 4, 6-Tetrakisphosphate 5-Phosphotransferase, EC 2.7.1.140
   ATP + myo-inositol 1,3,4,6-tetrakisphosphate(8-) → ADP + H+ + myo-inositol 1,3,4,5,6-pentakisphosphate(10-)  (cytosol)
   Genes: FF104_RS16660 or CBY_RS14995

6. myo-Inositol-hexakisphosphate 6-phosphohydrolase
   H2O + myo-inositol hexakisphosphate(12-) ⇌ myo-inositol 1,3,4,5,6-pentakisphosphate(10-) + phosphate  (cytosol)
   Genes: CBY_RS15460 or CBY_RS03270 or CBY_RS09885

7. ATP:1-phosphatidyl-1D-myo-inositol-4-phosphate 5-phosphotransferase
   ATP + 1-phosphatidyl-1D-myo-inositol 4-phosphate(3-) ⇌ ADP + H+ + phosphatidylinositol 4,5-bisphosphate  (cytosol)
   Genes: WP_003410307.1

Genes: CBY_RS02200, CBY_RS06505, FF104_RS16660, CBY_RS14995, CBY_RS07525, CBY_RS15460, CBY_RS03270, CBY_RS09885, WP_003410307.1

Subsystem: Inositol phosphate metabolism